A KEGG organism pathway
Organism: Acinetobacter sp. 2019-01-05 (Prokaryotes > Bacteria > other Gammaproteobacteria > Acinetobacter)
Projected from a reference pathway through KEGG orthologs, so not all of it need apply to this organism.
Only part of this genome's gene assignments is listed here.

Reaction sequence 1 (genes listed for only part of it):
Step 1: L-Aspartate => 4-Phospho-L-aspartate. ATP + L-Aspartate <=> ADP + 4-Phospho-L-aspartate (R00480, EC 2.7.2.4). Catalysed by aspartate kinase: SC192_12725.
Step 2: 4-Phospho-L-aspartate => L-Aspartate 4-semialdehyde. L-Aspartate 4-semialdehyde + Orthophosphate + NADP+ <=> 4-Phospho-L-aspartate + NADPH + H+ (R02291, EC 1.2.1.11). Catalysed by aspartate-semialdehyde dehydrogenase: asd (SC192_16250).
Step 3: L-Aspartate 4-semialdehyde <=> L-Homoserine. Reaction R01773 or R01775.
Step 4: L-Homoserine => O-Phospho-L-homoserine. ATP + L-Homoserine <=> ADP + O-Phospho-L-homoserine (R01771, EC 2.7.1.39). Catalysed by phosphoserine / homoserine phosphotransferase: thrH (SC192_03525).
Step 5: O-Phospho-L-homoserine => L-Threonine. O-Phospho-L-homoserine + H2O <=> L-Threonine + Orthophosphate (R01466, EC 4.2.3.1). Catalysed by threonine synthase: thrC (SC192_17250).

Reaction sequence 2 (genes listed for only part of it):
Step 1: 3-Phospho-D-glycerate <=> 3-Phosphonooxypyruvate. Reaction R01513.
Step 2: 3-Phosphonooxypyruvate <=> O-Phospho-L-serine. O-Phospho-L-serine + 2-Oxoglutarate <=> 3-Phosphonooxypyruvate + L-Glutamate (R04173, EC 2.6.1.52). Catalysed by phosphoserine aminotransferase: serC (SC192_04565).
Step 3: O-Phospho-L-serine => L-Serine. O-Phospho-L-serine + H2O <=> L-Serine + Orthophosphate (R00582, EC 3.1.3.3). Catalysed by phosphoserine phosphatase: serB (SC192_00505); phosphoserine / homoserine phosphotransferase: thrH.

Further reactions:
  Glycine <=> L-Serine. 5,10-Methylenetetrahydrofolate + Glycine + H2O <=> Tetrahydrofolate + L-Serine (R00945, EC 2.1.2.1). Catalysed by glycine hydroxymethyltransferase: glyA (SC192_05990).
  Choline => Betaine aldehyde. Choline + Acceptor <=> Betaine aldehyde + Reduced acceptor (R01025, EC 1.1.99.1). Catalysed by choline dehydrogenase: betA (SC192_13835).
  Aminoacetone => Methylglyoxal. Aminoacetone + H2O + Oxygen <=> Methylglyoxal + Ammonia + Hydrogen peroxide (R02529, EC 1.4.3.21). Catalysed by primary-amine oxidase: tynA (SC192_10330).
  L-Serine <=> D-Serine (R00589, EC 5.1.1.10). Catalysed by amino-acid racemase: alr (SC192_07275).
  L-Serine => L-Tryptophan. L-Serine + Indoleglycerol phosphate <=> L-Tryptophan + D-Glyceraldehyde 3-phosphate + H2O (R02722, EC 4.2.1.20). Catalysed by tryptophan synthase alpha chain: trpA (SC192_03030).
  D-Glycerate => 2-Phospho-D-glycerate. D-Glycerate + ATP <=> 2-Phospho-D-glycerate + ADP (R08572, EC 2.7.1.165). Catalysed by glycerate 2-kinase: SC192_04420.
  2-Phospho-D-glycerate <=> 3-Phospho-D-glycerate (R01518, EC 5.4.2.12). Catalysed by 2,3-bisphosphoglycerate-independent phosphoglycerate mutase: gpmI (SC192_17280).

Other genes on the map:
  gcvH (SC192_08305): glycine cleavage system H protein [K02437]

This pathway is Glycine, serine and threonine metabolism - Acinetobacter sp. 2019-01-05.
KEGG pathway aczq00260
Class: Metabolism > Amino acid metabolism
